A KEGG organism pathway
Organism: Clavibacter michiganensis subsp. insidiosus (Prokaryotes > Bacteria > Actinomycetota > Clavibacter)
Derived from the reference map by orthology, which does not show that the pathway is active here.

Genes:
- VO01_11395: 5-formyltetrahydrofolate cyclo-ligase [K01934; EC 6.3.3.2]
- VO01_12970: serine hydroxymethyltransferase [K00600; EC 2.1.2.1]
- VO01_14565: homocysteine methyltransferase [K00547; EC 2.1.1.10]

The pathway described above: Folate transport and metabolism - Clavibacter michiganensis subsp. insidiosus
KEGG pathway cmh04981
Class: Organismal Systems > Digestive system
